A KEGG organism pathway
Organism: Cohnella herbarum (Prokaryotes > Bacteria > Bacilli > Cohnella)
The steps and any description are KEGG's general ones. This genome's genes are matched to them by orthology.

Reactions
* Catechol => 2-Hydroxymuconate semialdehyde. Catechol + Oxygen <=> 2-Hydroxymuconate semialdehyde (R00816, EC 1.13.11.2). Catalysed by catechol 2,3-dioxygenase: HH215_30120.
* 4-Hydroxy-2-oxopentanoate => Pyruvate + Acetaldehyde. Acetaldehyde + Pyruvate <=> 4-Hydroxy-2-oxopentanoate (R00750, EC 4.1.3.39). Catalysed by 4-hydroxy 2-oxovalerate aldolase: dmpG (HH215_06655), HH215_33075.
* Acetaldehyde => Acetyl-CoA. Acetaldehyde + CoA + NAD+ <=> Acetyl-CoA + NADH + H+ (R00228, EC 1.2.1.10). Catalysed by acetaldehyde dehydrogenase / alcohol dehydrogenase: adhE (HH215_34125); acetaldehyde dehydrogenase: HH215_06660.
* 4-Methylcatechol => 2-Hydroxy-5-methyl-cis,cis-muconic semialdehyde. 4-Methylcatechol + Oxygen <=> 2-Hydroxy-5-methyl-cis,cis-muconic semialdehyde (R05295, EC 1.13.11.2). Catalysed by catechol 2,3-dioxygenase: HH215_30120.
* trans-Cinnamate => cis-3-(3-Carboxyethenyl)-3,5-cyclohexadiene-1,2-diol. trans-Cinnamate + Oxygen + NADH + H+ <=> cis-3-(3-Carboxyethenyl)-3,5-cyclohexadiene-1,2-diol + NAD+ (R06783, EC 1.14.12.19). Catalysed by 3-phenylpropionate/trans-cinnamate dioxygenase ferredoxin reductase component: HH215_32045.
* 2-Oxo-2,3-dihydrofuran-5-acetate => 3-Oxoadipate. 2-Oxo-2,3-dihydrofuran-5-acetate + H2O <=> 3-Oxoadipate (R02991, EC 3.1.1.24). Catalysed by 3-oxoadipate enol-lactonase: HH215_06390.
* 2,3-Dihydroxytoluene => 2-Hydroxy-6-keto-2,4-heptadienoate. 2,3-Dihydroxytoluene + Oxygen <=> 2-Hydroxy-6-keto-2,4-heptadienoate (R04089, EC 1.13.11.2). Catalysed by catechol 2,3-dioxygenase: HH215_30120.
* Phenol => 4-Hydroxybenzoate. 4-Hydroxybenzoate <=> Phenol + CO2 (R01238, EC 4.1.1.61). Catalysed by flavin prenyltransferase: HH215_03950.
* 3-Vinylcatechol => 2-Hydroxy-6-oxoocta-2,4,7-trienoate. 3-Vinylcatechol + Oxygen <=> 2-Hydroxy-6-oxoocta-2,4,7-trienoate (R05404, EC 1.13.11.2). Catalysed by catechol 2,3-dioxygenase: HH215_30120.
* Phenylpropanoate => cis-3-(Carboxy-ethyl)-3,5-cyclo-hexadiene-1,2-diol. Phenylpropanoate + Oxygen + NADH + H+ <=> cis-3-(Carboxy-ethyl)-3,5-cyclo-hexadiene-1,2-diol + NAD+ (R06782, EC 1.14.12.19). Catalysed by 3-phenylpropionate/trans-cinnamate dioxygenase ferredoxin reductase component: HH215_32045.
* 1-Hydroxymethylnaphthalene => 1-Naphthaldehyde. 1-Hydroxymethylnaphthalene + NAD+ <=> 1-Naphthaldehyde + NADH + H+ (R06917, EC 1.1.1.1). Catalysed by S-(hydroxymethyl)glutathione dehydrogenase / alcohol dehydrogenase: HH215_13050, HH215_33980, HH215_35345; acetaldehyde dehydrogenase / alcohol dehydrogenase: adhE.
* (2-Naphthyl)methanol => 2-Naphthaldehyde. (2-Naphthyl)methanol + NAD+ <=> 2-Naphthaldehyde + NADH + H+ (R06927, EC 1.1.1.1). Catalysed by S-(hydroxymethyl)glutathione dehydrogenase / alcohol dehydrogenase: HH215_13050, HH215_33980, HH215_35345; acetaldehyde dehydrogenase / alcohol dehydrogenase: adhE.

This pathway is Degradation of aromatic compounds - Cohnella herbarum.
KEGG pathway cheb01220
Class: Pathway map

Microorganisms are known to be capable of degrading diverse chemical substances including man-made chemicals in the environment that are mostly aromatic compounds. This diagram illustrates combination patterns of reaction modules for biodegradation of aromatic compounds, consisting of three main types of ring dihydroxylation modules, followed by meta- or ortho-cleavage modules, together with an optional preprocessing module for converting methyl group to carboxyl group on the aromatic ring.
